# Caprolactam degradation - Klebsiella pneumoniae subsp. pneumoniae ATCC 43816 KPPR1
KEGG pathway kpt00930
Organism: Klebsiella pneumoniae subsp. pneumoniae ATCC 43816 KPPR1 (Prokaryotes > Bacteria > Enterobacteria > Klebsiella)
The steps and any description are KEGG's general ones. This genome's genes are matched to them by orthology.
Class: Metabolism > Xenobiotics biodegradation and metabolism

[Reactions]
- epsilon-Caprolactone => 6-Hydroxyhexanoic acid. epsilon-Caprolactone + H2O <=> 6-Hydroxyhexanoic acid (R03751, EC 3.1.1.17). Catalysed by gluconolactonase: VK055_3487.
- 5-Carboxy-2-pentenoyl-CoA => (3S)-3-Hydroxyadipyl-CoA. 5-Carboxy-2-pentenoyl-CoA + H2O <=> (3S)-3-Hydroxyadipyl-CoA (R06942, EC 4.2.1.17). Catalysed by enoyl-CoA hydratase: VK055_1036; 3-hydroxyacyl-CoA dehydrogenase / enoyl-CoA hydratase / 3-hydroxybutyryl-CoA epimerase: fadJ (VK055_4790); 3-hydroxyacyl-CoA dehydrogenase / enoyl-CoA hydratase / 3-hydroxybutyryl-CoA epimerase / enoyl-CoA isomerase: fadB (VK055_3135).
- (3S)-3-Hydroxyadipyl-CoA => 3-Oxoadipyl-CoA. (3S)-3-Hydroxyadipyl-CoA + NAD+ <=> 3-Oxoadipyl-CoA + NADH + H+ (R06941, EC 1.1.1.35). Catalysed by 3-hydroxyacyl-CoA dehydrogenase / enoyl-CoA hydratase / 3-hydroxybutyryl-CoA epimerase: fadJ; 3-hydroxyacyl-CoA dehydrogenase / enoyl-CoA hydratase / 3-hydroxybutyryl-CoA epimerase / enoyl-CoA isomerase: fadB.
